cmtKEGG (sysbiomics/Cordyceps_militaris-GEM): Phosphonate and phosphinate metabolism
Organism: an organism or community that the file does not name
4 reactions and 5 genes.

- CTP + N-Trimethyl-2-aminoethylphosphonate <=> Diphosphate + CMP-N-trimethyl-2-aminoethylphosphonate in the system. CTP:choline-phosphate cytidylyltransferase (EC 2.7.7.15), encoded by CCM_08417. Included by getKEGGModelFromOrganism (without HMMs)
- CTP + 2-Aminoethylphosphonate <=> Diphosphate + CMP-2-aminoethylphosphonate in the system. CTP:ethanolamine-phosphate cytidylyltransferase (EC 2.7.7.14), encoded by CCM_09577. Included by getKEGGModelFromOrganism (without HMMs)
- 1,2-Diacyl-sn-glycerol + CMP-2-aminoethylphosphonate <=> CMP + Diacylglyceryl-2-aminoethylphosphonate in the system. CMP-2-aminoethylphosphonate:1,2-diacylglycerol (2-aminoethylphosphonyl)transferase (EC 2.7.8.1), encoded by CCM_03250 or CCM_07652. Included by getKEGGModelFromOrganism (without HMMs)
- Oxygen + (2-Amino-1-hydroxyethyl)phosphonate => Orthophosphate + Glycine in the system. 2-amino-1-hydroxyethylphosphonate:oxygen 1-oxidoreductase (glycine-forming) (EC 1.13.11.78), encoded by CCM_06455. Included by getKEGGModelFromOrganism (without HMMs)